Folate biosynthesis in [Clostridium] innocuum (metagenomic species pangenome msp_0103)
Subsystem of Gut microbiome atlas model msp_0103, a genome-scale metabolic model of [Clostridium] innocuum (metagenomic species pangenome msp_0103). It holds 6 reactions.
The model file names no subsystems; reactions are grouped by the subsystem or pathway that their identifiers have in BiGG, VMH, KEGG or MetaCyc, so a group may be only a fragment of its pathway.

- ATP + L-Glutamate + Tetrahydrofolate -> ADP + Phosphate + H+ + THF-L-glutamate in the cytosol. Tetrahydrofolate:L-glutamate gamma-ligase (ADP-forming) (EC 6.3.2.17), no gene assigned.
- Dihydroneopterin <-> Glycolaldehyde + 6-hydroxymethyl dihydropterin in the cytosol. 2-Amino-4-hydroxy-6-(D-erythro-1,2,3-trihydroxypropyl)-7,8- (EC 4.1.2.25), no gene assigned.
- ABEE + 6-hydroxymethyl dihydropterin -> H2O + Dihydropteroate in the cytosol. 2-Amino-4-hydroxy-6-hydroxymethyl-7,8-dihydropteridine:4- (EC 2.5.1.15), no gene assigned.
- ATP + L-Glutamate + Dihydropteroate -> ADP + Phosphate + H+ + Dihydrofolate in the cytosol. 7,8-dihydropteroate:L-glutamate ligase (ADP-forming) (EC 6.3.2.12, 6.3.2.17), no gene assigned.
- ATP + 6-hydroxymethyl dihydropterin -> AMP + 2-Amino-4-hydroxy-6-hydroxymethyl-7-8-dihydropteridinediphosphate in the cytosol. ATP:2-amino-4-hydroxy-6-hydroxymethyl-7,8-dihydropteridine (EC 2.7.6.3), no gene assigned.
- ABEE + 2-Amino-4-hydroxy-6-hydroxymethyl-7-8-dihydropteridinediphosphate -> PPi + Dihydropteroate in the cytosol. 2-Amino-4-hydroxy-6-hydroxymethyl-7,8-dihydropteridine- (EC 2.5.1.15), no gene assigned.